AGORA2 Escherichia coli PA45: Transport, periplasmatic (part 6 of 6)
Organism: Escherichia coli PA45
1129 reactions.

952. SCH 57871 Glucuronide diffusion extracellular to periplasm (SCH_57871_GLCtex)
   SCH 57871 Glucuronide [extracellular space] <=> SCH 57871 Glucuronide [periplasm]

953. Glucuronate transport in via proton symport SCH 57871 Glucuronide, periplasmatic (SCH_57871_GLCt2pp)
   H+ [periplasm] + SCH 57871 Glucuronide [periplasm] => H+ [cytosol] + SCH 57871 Glucuronide [cytosol]

954. beta-glucuronidase reaction product export SCH 57871, periplasmatic (SCH_57871tepp)
   SCH 57871 [cytosol] => SCH 57871 [periplasm]

955. SCH 57871 diffusion extracellular to periplasm (SCH_57871tex)
   SCH 57871 [extracellular space] <=> SCH 57871 [periplasm]

956. selenite diffusion extracellular to periplasm (SELNItex)
   selenite [extracellular space] <=> selenite [periplasm]

957. selenate diffusion extracellular to periplasm (SELtex)
   selenate [extracellular space] <=> selenate [periplasm]

958. D-serine diffusion extracellular to periplasm (SER_Dtex)
   D-serine [extracellular space] <=> D-serine [periplasm]

959. d_Serine transport via proton symport, periplasmatic (DSERt2rpp)
   H+ [periplasm] + D-serine [periplasm] <=> H+ [cytosol] + D-serine [cytosol]

960. L-serine diffusion extracellular to periplasm (SER_Ltex)
   L-serine [extracellular space] <=> L-serine [periplasm]

961. Major Facilitator (Mfs) Tcdb:2.A.18.8.1, periplasmatic (r2471pp)
   H+ [periplasm] + L-serine [periplasm] => H+ [cytosol] + L-serine [cytosol]

962. Major Facilitator (Mfs) Tcdb:2.A.1.44.1, periplasmatic (r2526pp)
   L-serine [periplasm] <=> L-serine [cytosol]

963. Nw 1689 Acyl Glucuronide diffusion extracellular to periplasm (SFND_1689_GLCtex)
   Nw 1689 Acyl Glucuronide [extracellular space] <=> Nw 1689 Acyl Glucuronide [periplasm]

964. Glucuronate transport in via proton symport Nw 1689 Acyl Glucuronide, periplasmatic (SFND_1689_GLCt2pp)
   H+ [periplasm] + Nw 1689 Acyl Glucuronide [periplasm] => H+ [cytosol] + Nw 1689 Acyl Glucuronide [cytosol]

965. beta-glucuronidase reaction product export Nw 1689 (N-Dealkylated Safinamide), periplasmatic (SFND_1689tepp)
   Nw 1689 (N-Dealkylated Safinamide) [cytosol] => Nw 1689 (N-Dealkylated Safinamide) [periplasm]

966. Nw 1689 (N-Dealkylated Safinamide) diffusion extracellular to periplasm (SFND_1689tex)
   Nw 1689 (N-Dealkylated Safinamide) [extracellular space] <=> Nw 1689 (N-Dealkylated Safinamide) [periplasm]

967. Sulfathiazole Glucuronide diffusion extracellular to periplasm (SFTZ_GLCtex)
   Sulfathiazole Glucuronide [extracellular space] <=> Sulfathiazole Glucuronide [periplasm]

968. Glucuronate transport in via proton symport Sulfathiazole Glucuronide, periplasmatic (SFTZ_GLCt2pp)
   H+ [periplasm] + Sulfathiazole Glucuronide [periplasm] => H+ [cytosol] + Sulfathiazole Glucuronide [cytosol]

969. beta-glucuronidase reaction product export Sulfathiazole, periplasmatic (SFTZtepp)
   Sulfathiazole [cytosol] => Sulfathiazole [periplasm]

970. Sulfathiazole diffusion extracellular to periplasm (SFTZtex)
   Sulfathiazole [extracellular space] <=> Sulfathiazole [periplasm]

971. Siroheme diffusion extracellular to periplasm (SHEMEtex)
   Siroheme [extracellular space] <=> Siroheme [periplasm]

972. Siroheme transport via ABC system, periplasmatic (SHEMEabcpp)
   ATP [cytosol] + H2O [cytosol] + Siroheme [periplasm] => ADP [cytosol] + H+ [cytosol] + phosphate [cytosol] + Siroheme [cytosol]

973. simvastatin-acyl-glucuronide diffusion extracellular to periplasm (SIMVGLUCtex)
   simvastatin-acyl-glucuronide [extracellular space] <=> simvastatin-acyl-glucuronide [periplasm]

974. Glucuronate transport in via proton symport simvastatin-acyl-glucuronide, periplasmatic (SIMVGLUCt2pp)
   H+ [periplasm] + simvastatin-acyl-glucuronide [periplasm] => H+ [cytosol] + simvastatin-acyl-glucuronide [cytosol]

975. 2-Sulfamoylacetylphenol Glucuronide diffusion extracellular to periplasm (SMAP_GLCtex)
   2-Sulfamoylacetylphenol Glucuronide [extracellular space] <=> 2-Sulfamoylacetylphenol Glucuronide [periplasm]

976. Glucuronate transport in via proton symport 2-Sulfamoylacetylphenol Glucuronide, periplasmatic (SMAP_GLCt2pp)
   H+ [periplasm] + 2-Sulfamoylacetylphenol Glucuronide [periplasm] => H+ [cytosol] + 2-Sulfamoylacetylphenol Glucuronide [cytosol]

977. beta-glucuronidase reaction product export 2-Sulfamoylacetylphenol, periplasmatic (SMAPtepp)
   2-Sulfamoylacetylphenol [cytosol] => 2-Sulfamoylacetylphenol [periplasm]

978. 2-Sulfamoylacetylphenol diffusion extracellular to periplasm (SMAPtex)
   2-Sulfamoylacetylphenol [extracellular space] <=> 2-Sulfamoylacetylphenol [periplasm]

979. beta-glucuronidase reaction product export simvastatin dihydroxy acid form, periplasmatic (SMVACIDtepp)
   simvastatin dihydroxy acid form [cytosol] => simvastatin dihydroxy acid form [periplasm]

980. simvastatin dihydroxy acid form diffusion extracellular to periplasm (SMVACIDtex)
   simvastatin dihydroxy acid form [extracellular space] <=> simvastatin dihydroxy acid form [periplasm]

981. SN38 glucuronide diffusion extracellular to periplasm (SN38Gtex)
   SN38 glucuronide [extracellular space] <=> SN38 glucuronide [periplasm]

982. Glucuronate transport in via proton symport SN38 glucuronide, periplasmatic (SN38Gt2pp)
   H+ [periplasm] + SN38 glucuronide [periplasm] => H+ [cytosol] + SN38 glucuronide [cytosol]

983. beta-glucuronidase reaction product export SN-38 (active metabolite of irinotecan), periplasmatic (SN38tepp)
   SN-38 [cytosol] => SN-38 [periplasm]

984. SN-38 diffusion extracellular to periplasm (SN38tex)
   SN-38 [extracellular space] <=> SN-38 [periplasm]

985. sulfate diffusion extracellular to periplasm (SO4tex)
   sulfate [extracellular space] <=> sulfate [periplasm]

986. sulfate transport in via proton symport, periplasmatic (SO4t2pp)
   H+ [periplasm] + sulfate [periplasm] <=> H+ [cytosol] + sulfate [cytosol]

987. sulfate transport via ABC system, periplasmatic (SULabcpp), EC 3.6.3.25
   ATP [cytosol] + H2O [cytosol] + sulfate [periplasm] => ADP [cytosol] + H+ [cytosol] + phosphate [cytosol] + sulfate [cytosol]

988. Spermidine diffusion extracellular to periplasm (SPMDtex)
   Spermidine [extracellular space] <=> Spermidine [periplasm]

989. spermidine transport via ABC system, periplasmatic (SPMDabcpp), EC 3.6.3.31
   ATP [cytosol] + H2O [cytosol] + Spermidine [periplasm] => ADP [cytosol] + H+ [cytosol] + phosphate [cytosol] + Spermidine [cytosol]

990. Sulfinpyrazone Glucuronide diffusion extracellular to periplasm (SPZ_GLCtex)
   Sulfinpyrazone Glucuronide [extracellular space] <=> Sulfinpyrazone Glucuronide [periplasm]

991. Glucuronate transport in via proton symport Sulfinpyrazone Glucuronide, periplasmatic (SPZ_GLCt2pp)
   H+ [periplasm] + Sulfinpyrazone Glucuronide [periplasm] => H+ [cytosol] + Sulfinpyrazone Glucuronide [cytosol]

992. Sulfinpyrazone Sulfone Glucuronide diffusion extracellular to periplasm (SPZ_SFN_GLCtex)
   Sulfinpyrazone Sulfone Glucuronide [extracellular space] <=> Sulfinpyrazone Sulfone Glucuronide [periplasm]

993. Glucuronate transport in via proton symport Sulfinpyrazone Sulfone Glucuronide, periplasmatic (SPZ_SFN_GLCt2pp)
   H+ [periplasm] + Sulfinpyrazone Sulfone Glucuronide [periplasm] => H+ [cytosol] + Sulfinpyrazone Sulfone Glucuronide [cytosol]

994. beta-glucuronidase reaction product export Sulfinpyrazone Sulfone, periplasmatic (SPZ_SFNtepp)
   Sulfinpyrazone Sulfone [cytosol] => Sulfinpyrazone Sulfone [periplasm]

995. Sulfinpyrazone Sulfone diffusion extracellular to periplasm (SPZ_SFNtex)
   Sulfinpyrazone Sulfone [extracellular space] <=> Sulfinpyrazone Sulfone [periplasm]

996. beta-glucuronidase reaction product export Sulfinpyrazone, periplasmatic (SPZtepp)
   Sulfinpyrazone [cytosol] => Sulfinpyrazone [periplasm]

997. Sulfinpyrazone diffusion extracellular to periplasm (SPZtex)
   Sulfinpyrazone [extracellular space] <=> Sulfinpyrazone [periplasm]

998. Sitagliptin M3 (Ether Glucuronide Conjugate Of A Hydroxylated Derivative) diffusion extracellular to periplasm (STG_M3tex)
   Sitagliptin M3 (Ether Glucuronide Conjugate Of A Hydroxylated Derivative) [extracellular space] <=> Sitagliptin M3 (Ether Glucuronide Conjugate Of A Hydroxylated Derivative) [periplasm]

999. Glucuronate transport in via proton symport Sitagliptin M3 (Ether Glucuronide Conjugate Of A Hydroxylated Derivative), periplasm... <Preview truncated at 128 characters> (STG_M3t2pp)
   H+ [periplasm] + Sitagliptin M3 (Ether Glucuronide Conjugate Of A Hydroxylated Derivative) [periplasm] => H+ [cytosol] + Sitagliptin M3 (Ether Glucuronide Conjugate Of A Hydroxylated Derivative) [cytosol]

1000. Sitagliptin M4 (N-Carbomyl Glucuronide Conjugate) diffusion extracellular to periplasm (STG_M4tex)
   Sitagliptin M4 (N-Carbomyl Glucuronide Conjugate) [extracellular space] <=> Sitagliptin M4 (N-Carbomyl Glucuronide Conjugate) [periplasm]

1001. Glucuronate transport in via proton symport Sitagliptin M4 (N-Carbomyl Glucuronide Conjugate), periplasmatic (STG_M4t2pp)
   H+ [periplasm] + Sitagliptin M4 (N-Carbomyl Glucuronide Conjugate) [periplasm] => H+ [cytosol] + Sitagliptin M4 (N-Carbomyl Glucuronide Conjugate) [cytosol]

1002. beta-glucuronidase reaction product export Sitagliptin, periplasmatic (STGtepp)
   Sitagliptin [cytosol] => Sitagliptin [periplasm]

1003. Sitagliptin diffusion extracellular to periplasm (STGtex)
   Sitagliptin [extracellular space] <=> Sitagliptin [periplasm]

1004. Sucrose diffusion extracellular to periplasm (SUCRtex)
   Sucrose [extracellular space] <=> Sucrose [periplasm]

1005. sucrose transport via PEP:Pyr PTS, periplasmatic (SUCptspp)
   Phosphoenolpyruvate [cytosol] + Sucrose [periplasm] => Pyruvate [cytosol] + Sucrose 6-phosphate [cytosol]

1006. sulfoacetate diffusion extracellular to periplasm (SULFACtex)
   sulfoacetate [extracellular space] <=> sulfoacetate [periplasm]

1007. sulfoacetate transport via ABC system, periplasmatic (SULFACabcpp)
   ATP [cytosol] + H2O [cytosol] + sulfoacetate [periplasm] => ADP [cytosol] + H+ [cytosol] + phosphate [cytosol] + sulfoacetate [cytosol]

1008. S-4-Hydroxywarfarin Glucuronate diffusion extracellular to periplasm (S_4OH_WARF_GLCtex)
   S-4-Hydroxywarfarin Glucuronate [extracellular space] <=> S-4-Hydroxywarfarin Glucuronate [periplasm]

1009. Glucuronate transport in via proton symport S-4-Hydroxywarfarin Glucuronate, periplasmatic (S_4OH_WARF_GLCt2pp)
   S-4-Hydroxywarfarin Glucuronate [periplasm] + H+ [periplasm] => S-4-Hydroxywarfarin Glucuronate [cytosol] + H+ [cytosol]

1010. beta-glucuronidase reaction product export S-4-Hydroxywarfarin, periplasmatic (S_4OH_WARFtepp)
   S-4-Hydroxywarfarin [cytosol] => S-4-Hydroxywarfarin [periplasm]

1011. S-4-Hydroxywarfarin diffusion extracellular to periplasm (S_4OH_WARFtex)
   S-4-Hydroxywarfarin [extracellular space] <=> S-4-Hydroxywarfarin [periplasm]

1012. S-6-Hydroxywarfarin Glucuronate diffusion extracellular to periplasm (S_6OH_WARF_GLCtex)
   S-6-Hydroxywarfarin Glucuronate [extracellular space] <=> S-6-Hydroxywarfarin Glucuronate [periplasm]

1013. Glucuronate transport in via proton symport S-6-Hydroxywarfarin Glucuronate, periplasmatic (S_6OH_WARF_GLCt2pp)
   S-6-Hydroxywarfarin Glucuronate [periplasm] + H+ [periplasm] => S-6-Hydroxywarfarin Glucuronate [cytosol] + H+ [cytosol]

1014. beta-glucuronidase reaction product export S-6-Hydroxywarfarin, periplasmatic (S_6OH_WARFtepp)
   S-6-Hydroxywarfarin [cytosol] => S-6-Hydroxywarfarin [periplasm]

1015. S-6-Hydroxywarfarin diffusion extracellular to periplasm (S_6OH_WARFtex)
   S-6-Hydroxywarfarin [extracellular space] <=> S-6-Hydroxywarfarin [periplasm]

1016. D-Tagaturonate diffusion extracellular to periplasm (TAGURtex)
   D-Tagaturonate [extracellular space] <=> D-Tagaturonate [periplasm]

1017. D-Tagaturonate transport via ABC system, periplasmatic (TAGURabcpp)
   ATP [cytosol] + H2O [cytosol] + D-Tagaturonate [periplasm] => ADP [cytosol] + H+ [cytosol] + phosphate [cytosol] + D-Tagaturonate [cytosol]

1018. N-(2-Methyl-3-Chlorophenyl)-Anthranilic Acid diffusion extracellular to periplasm (TATtex)
   N-(2-Methyl-3-Chlorophenyl)-Anthranilic Acid [extracellular space] <=> N-(2-Methyl-3-Chlorophenyl)-Anthranilic Acid [periplasm]

1019. Glucuronate transport in via proton symport N-(2-Methyl-3-Chlorophenyl)-Anthranilic Acid, periplasmatic (TATt2pp)
   H+ [periplasm] + N-(2-Methyl-3-Chlorophenyl)-Anthranilic Acid [periplasm] => H+ [cytosol] + N-(2-Methyl-3-Chlorophenyl)-Anthranilic Acid [cytosol]

1020. Taurine diffusion extracellular to periplasm (TAURtex)
   Taurine [extracellular space] <=> Taurine [periplasm]

1021. taurine transport via ABC system, periplasmatic (TAURabcpp), EC 3.6.3.36
   ATP [cytosol] + H2O [cytosol] + Taurine [periplasm] => ADP [cytosol] + H+ [cytosol] + phosphate [cytosol] + Taurine [cytosol]

1022. Troglitazone Glucuronide diffusion extracellular to periplasm (TGZ_GLCtex)
   Troglitazone Glucuronide [extracellular space] <=> Troglitazone Glucuronide [periplasm]

1023. Glucuronate transport in via proton symport Troglitazone Glucuronide, periplasmatic (TGZ_GLCt2pp)
   H+ [periplasm] + Troglitazone Glucuronide [periplasm] => H+ [cytosol] + Troglitazone Glucuronide [cytosol]

1024. beta-glucuronidase reaction product export Troglitazone, periplasmatic (TGZtepp)
   Troglitazone [cytosol] => Troglitazone [periplasm]

1025. Troglitazone diffusion extracellular to periplasm (TGZtex)
   Troglitazone [extracellular space] <=> Troglitazone [periplasm]

1026. Tetrahydrofolate secretion, periplasmatic (THFtepp)
   5,6,7,8-Tetrahydrofolate [cytosol] => 5,6,7,8-Tetrahydrofolate [periplasm]

1027. 5,6,7,8-Tetrahydrofolate diffusion extracellular to periplasm (THFtex)
   5,6,7,8-Tetrahydrofolate [extracellular space] <=> 5,6,7,8-Tetrahydrofolate [periplasm]

1028. Thiamin diffusion extracellular to periplasm (THMtex)
   Thiamin [extracellular space] <=> Thiamin [periplasm]

1029. thiamine transport via ABC system, periplasmatic (THMabcpp)
   ATP [cytosol] + H2O [cytosol] + Thiamin [periplasm] => ADP [cytosol] + H+ [cytosol] + phosphate [cytosol] + Thiamin [cytosol]

1030. Thiamine export via diffusion, periplasmatic (THMtepp)
   Thiamin [cytosol] => Thiamin [periplasm]

1031. L-threonine diffusion extracellular to periplasm (THR_Ltex)
   L-threonine [extracellular space] <=> L-threonine [periplasm]

1032. L-threonine reversible transport via proton symport, periplasmatic (THRt2rpp)
   H+ [periplasm] + L-threonine [periplasm] <=> H+ [cytosol] + L-threonine [cytosol]

1033. beta-glucuronidase reaction product export thiomethyl-sulphoxide-conjugate-acetaminophen, periplasmatic (THSACMPtepp)
   thiomethyl-sulphoxide-conjugate-acetaminophen [cytosol] => thiomethyl-sulphoxide-conjugate-acetaminophen [periplasm]

1034. thiomethyl-sulphoxide-conjugate-acetaminophen diffusion extracellular to periplasm (THSACMPtex)
   thiomethyl-sulphoxide-conjugate-acetaminophen [extracellular space] <=> thiomethyl-sulphoxide-conjugate-acetaminophen [periplasm]

1035. Thymidine diffusion extracellular to periplasm (THYMDtex)
   Thymidine [extracellular space] <=> Thymidine [periplasm]

1036. Thymidine Transport in via Proton Symport Reversible, periplasmatic (THMDt2rpp)
   H+ [periplasm] + Thymidine [periplasm] <=> H+ [cytosol] + Thymidine [cytosol]

1037. Thymidine Transport in via Sodium Symport, periplasmatic (THMDt4pp)
   Sodium [periplasm] + Thymidine [periplasm] => Sodium [cytosol] + Thymidine [cytosol]

1038. beta-glucuronidase reaction product export Tolfenamic Acid 1A, periplasmatic (TLF_A_1Atepp)
   Tolfenamic Acid 1A [cytosol] => Tolfenamic Acid 1A [periplasm]

1039. Tolfenamic Acid 1A diffusion extracellular to periplasm (TLF_A_1Atex)
   Tolfenamic Acid 1A [extracellular space] <=> Tolfenamic Acid 1A [periplasm]

1040. beta-glucuronidase reaction product export Tolfenamic Acid 1B, periplasmatic (TLF_A_1Btepp)
   Tolfenamic Acid 1B [cytosol] => Tolfenamic Acid 1B [periplasm]

1041. Tolfenamic Acid 1B diffusion extracellular to periplasm (TLF_A_1Btex)
   Tolfenamic Acid 1B [extracellular space] <=> Tolfenamic Acid 1B [periplasm]

1042. beta-glucuronidase reaction product export Tolfenamic Acid 1X, periplasmatic (TLF_A_1Xtepp)
   Tolfenamic Acid 1X [cytosol] => Tolfenamic Acid 1X [periplasm]

1043. Tolfenamic Acid 1X diffusion extracellular to periplasm (TLF_A_1Xtex)
   Tolfenamic Acid 1X [extracellular space] <=> Tolfenamic Acid 1X [periplasm]

1044. beta-glucuronidase reaction product export Tolfenamic Acid 2A, periplasmatic (TLF_A_2Atepp)
   Tolfenamic Acid 2A [cytosol] => Tolfenamic Acid 2A [periplasm]

1045. Tolfenamic Acid 2A diffusion extracellular to periplasm (TLF_A_2Atex)
   Tolfenamic Acid 2A [extracellular space] <=> Tolfenamic Acid 2A [periplasm]

1046. beta-glucuronidase reaction product export Tolfenamic Acid 2, periplasmatic (TLF_A_2tepp)
   Tolfenamic Acid 2 [cytosol] => Tolfenamic Acid 2 [periplasm]

1047. Tolfenamic Acid 2 diffusion extracellular to periplasm (TLF_A_2tex)
   Tolfenamic Acid 2 [extracellular space] <=> Tolfenamic Acid 2 [periplasm]

1048. beta-glucuronidase reaction product export Tolfenamic Acid 3, periplasmatic (TLF_A_3tepp)
   Tolfenamic Acid 3 [cytosol] => Tolfenamic Acid 3 [periplasm]

1049. Tolfenamic Acid 3 diffusion extracellular to periplasm (TLF_A_3tex)
   Tolfenamic Acid 3 [extracellular space] <=> Tolfenamic Acid 3 [periplasm]

1050. beta-glucuronidase reaction product export Tolfenamic Acid 4, periplasmatic (TLF_A_4tepp)
   Tolfenamic Acid 4 [cytosol] => Tolfenamic Acid 4 [periplasm]

1051. Tolfenamic Acid 4 diffusion extracellular to periplasm (TLF_A_4tex)
   Tolfenamic Acid 4 [extracellular space] <=> Tolfenamic Acid 4 [periplasm]

1052. N-(2-Hydroxymethyl-3-Chlorophenyl)-Anthranilic Acid  diffusion extracellular to periplasm (TLF_A_M1tex)
   N-(2-Hydroxymethyl-3-Chlorophenyl)-Anthranilic Acid [extracellular space] <=> N-(2-Hydroxymethyl-3-Chlorophenyl)-Anthranilic Acid [periplasm]

1053. Glucuronate transport in via proton symport N-(2-Hydroxymethyl-3-Chlorophenyl)-Anthranilic Acid, periplasmatic (TLF_A_M1t2pp)
   H+ [periplasm] + N-(2-Hydroxymethyl-3-Chlorophenyl)-Anthranilic Acid [periplasm] => H+ [cytosol] + N-(2-Hydroxymethyl-3-Chlorophenyl)-Anthranilic Acid [cytosol]

1054. N-(2-Hydroxymethyl-3-Chloro-4-Hydroxyphenyl)-Anthranilic Acid  diffusion extracellular to periplasm (TLF_A_M2tex)
   N-(2-Hydroxymethyl-3-Chloro-4-Hydroxyphenyl)-Anthranilic Acid [extracellular space] <=> N-(2-Hydroxymethyl-3-Chloro-4-Hydroxyphenyl)-Anthranilic Acid [periplasm]

1055. Glucuronate transport in via proton symport N-(2-Hydroxymethyl-3-Chloro-4-Hydroxyphenyl)-Anthranilic Acid, periplasmatic (TLF_A_M2t2pp)
   H+ [periplasm] + N-(2-Hydroxymethyl-3-Chloro-4-Hydroxyphenyl)-Anthranilic Acid [periplasm] => H+ [cytosol] + N-(2-Hydroxymethyl-3-Chloro-4-Hydroxyphenyl)-Anthranilic Acid [cytosol]

1056. N-(2-Formyl-3-Chlorophenyl) Anthranilic Acid  diffusion extracellular to periplasm (TLF_A_M3tex)
   N-(2-Formyl-3-Chlorophenyl) Anthranilic Acid [extracellular space] <=> N-(2-Formyl-3-Chlorophenyl) Anthranilic Acid [periplasm]

1057. Glucuronate transport in via proton symport N-(2-Formyl-3-Chlorophenyl) Anthranilic Acid, periplasmatic (TLF_A_M3t2pp)
   H+ [periplasm] + N-(2-Formyl-3-Chlorophenyl) Anthranilic Acid [periplasm] => H+ [cytosol] + N-(2-Formyl-3-Chlorophenyl) Anthranilic Acid [cytosol]

1058. Tolfenamic Acid M4A diffusion extracellular to periplasm (TLF_A_M4Atex)
   Tolfenamic Acid M4A [extracellular space] <=> Tolfenamic Acid M4A [periplasm]

1059. Glucuronate transport in via proton symport Tolfenamic Acid M4A, periplasmatic (TLF_A_M4At2pp)
   H+ [periplasm] + Tolfenamic Acid M4A [periplasm] => H+ [cytosol] + Tolfenamic Acid M4A [cytosol]

1060. N-(2-Methyl-3- Chloro-4-Hydroxyphenyl)-Anthranilic Acid  diffusion extracellular to periplasm (TLF_A_M4tex)
   N-(2-Methyl-3- Chloro-4-Hydroxyphenyl)-Anthranilic Acid [extracellular space] <=> N-(2-Methyl-3- Chloro-4-Hydroxyphenyl)-Anthranilic Acid [periplasm]

1061. Glucuronate transport in via proton symport N-(2-Methyl-3- Chloro-4-Hydroxyphenyl)-Anthranilic Acid, periplasmatic (TLF_A_M4t2pp)
   H+ [periplasm] + N-(2-Methyl-3- Chloro-4-Hydroxyphenyl)-Anthranilic Acid [periplasm] => H+ [cytosol] + N-(2-Methyl-3- Chloro-4-Hydroxyphenyl)-Anthranilic Acid [cytosol]

1062. Tolfenamic Acid M5A diffusion extracellular to periplasm (TLF_A_M5Atex)
   Tolfenamic Acid M5A [extracellular space] <=> Tolfenamic Acid M5A [periplasm]

1063. Glucuronate transport in via proton symport Tolfenamic Acid M5A, periplasmatic (TLF_A_M5At2pp)
   H+ [periplasm] + Tolfenamic Acid M5A [periplasm] => H+ [cytosol] + Tolfenamic Acid M5A [cytosol]

1064. Tolfenamic Acid M5B diffusion extracellular to periplasm (TLF_A_M5Btex)
   Tolfenamic Acid M5B [extracellular space] <=> Tolfenamic Acid M5B [periplasm]

1065. Glucuronate transport in via proton symport Tolfenamic Acid M5B, periplasmatic (TLF_A_M5Bt2pp)
   H+ [periplasm] + Tolfenamic Acid M5B [periplasm] => H+ [cytosol] + Tolfenamic Acid M5B [cytosol]

1066. N-(2-Methyl-3-Chloro-5-Hydroxyphenyl)-Anthranilic Acid  diffusion extracellular to periplasm (TLF_A_M5tex)
   N-(2-Methyl-3-Chloro-5-Hydroxyphenyl)-Anthranilic Acid [extracellular space] <=> N-(2-Methyl-3-Chloro-5-Hydroxyphenyl)-Anthranilic Acid [periplasm]

1067. Glucuronate transport in via proton symport N-(2-Methyl-3-Chloro-5-Hydroxyphenyl)-Anthranilic Acid, periplasmatic (TLF_A_M5t2pp)
   H+ [periplasm] + N-(2-Methyl-3-Chloro-5-Hydroxyphenyl)-Anthranilic Acid [periplasm] => H+ [cytosol] + N-(2-Methyl-3-Chloro-5-Hydroxyphenyl)-Anthranilic Acid [cytosol]

1068. beta-glucuronidase reaction product export N-(2-Methyl-3-Chloro-5-Hydroxyphenyl)-Anthranilic Acid, periplasmatic (TLF_A_M5tepp)
   N-(2-Methyl-3-Chloro-5-Hydroxyphenyl)-Anthranilic Acid [cytosol] => N-(2-Methyl-3-Chloro-5-Hydroxyphenyl)-Anthranilic Acid [periplasm]

1069. N-(2-Carboxy-3-Chlorophenyl)-Anthranilic Acid  diffusion extracellular to periplasm (TLF_A_M6tex)
   N-(2-Carboxy-3-Chlorophenyl)-Anthranilic Acid [extracellular space] <=> N-(2-Carboxy-3-Chlorophenyl)-Anthranilic Acid [periplasm]

1070. Glucuronate transport in via proton symport N-(2-Carboxy-3-Chlorophenyl)-Anthranilic Acid, periplasmatic (TLF_A_M6t2pp)
   H+ [periplasm] + N-(2-Carboxy-3-Chlorophenyl)-Anthranilic Acid [periplasm] => H+ [cytosol] + N-(2-Carboxy-3-Chlorophenyl)-Anthranilic Acid [cytosol]

1071. N-(2-Methyl-3-Chloro-4-Metoxyphenyl)-Anthranilic Acid  diffusion extracellular to periplasm (TLF_A_M9tex)
   N-(2-Methyl-3-Chloro-4-Metoxyphenyl)-Anthranilic Acid [extracellular space] <=> N-(2-Methyl-3-Chloro-4-Metoxyphenyl)-Anthranilic Acid [periplasm]

1072. Glucuronate transport in via proton symport N-(2-Methyl-3-Chloro-4-Metoxyphenyl)-Anthranilic Acid, periplasmatic (TLF_A_M9t2pp)
   H+ [periplasm] + N-(2-Methyl-3-Chloro-4-Metoxyphenyl)-Anthranilic Acid [periplasm] => H+ [cytosol] + N-(2-Methyl-3-Chloro-4-Metoxyphenyl)-Anthranilic Acid [cytosol]

1073. beta-glucuronidase reaction product export Tolfenamic Acid, periplasmatic (TLF_Atepp)
   Tolfenamic Acid [cytosol] => Tolfenamic Acid [periplasm]

1074. Tolfenamic Acid diffusion extracellular to periplasm (TLF_Atex)
   Tolfenamic Acid [extracellular space] <=> Tolfenamic Acid [periplasm]

1075. Telmisartan Glucuronide diffusion extracellular to periplasm (TLMS_GLCtex)
   Telmisartan Glucuronide [extracellular space] <=> Telmisartan Glucuronide [periplasm]

1076. Glucuronate transport in via proton symport Telmisartan Glucuronide, periplasmatic (TLMS_GLCt2pp)
   H+ [periplasm] + Telmisartan Glucuronide [periplasm] => H+ [cytosol] + Telmisartan Glucuronide [cytosol]

1077. beta-glucuronidase reaction product export Telmisartan, periplasmatic (TLMStepp)
   Telmisartan [cytosol] => Telmisartan [periplasm]

1078. Telmisartan diffusion extracellular to periplasm (TLMStex)
   Telmisartan [extracellular space] <=> Telmisartan [periplasm]

1079. beta-glucuronidase reaction product export thiomethyl-conjugate-acetaminophen, periplasmatic (TMACMPtepp)
   thiomethyl-conjugate-acetaminophen [cytosol] => thiomethyl-conjugate-acetaminophen [periplasm]

1080. thiomethyl-conjugate-acetaminophen diffusion extracellular to periplasm (TMACMPtex)
   thiomethyl-conjugate-acetaminophen [extracellular space] <=> thiomethyl-conjugate-acetaminophen [periplasm]

1081. Trimethylamine N-oxide diffusion extracellular to periplasm (TMAOtex)
   Trimethylamine N-oxide [extracellular space] <=> Trimethylamine N-oxide [periplasm]

1082. trimethylamine diffusion extracellular to periplasm (TMAtex)
   trimethylamine [extracellular space] <=> trimethylamine [periplasm]

1083. Tolcapone N-Acetyl Amino Glucuronide diffusion extracellular to periplasm (TOLCP_AC_GLCtex)
   Tolcapone N-Acetyl Amino Glucuronide [extracellular space] <=> Tolcapone N-Acetyl Amino Glucuronide [periplasm]

1084. Glucuronate transport in via proton symport Tolcapone N-Acetyl Amino Glucuronide, periplasmatic (TOLCP_AC_GLCt2pp)
   H+ [periplasm] + Tolcapone N-Acetyl Amino Glucuronide [periplasm] => H+ [cytosol] + Tolcapone N-Acetyl Amino Glucuronide [cytosol]

1085. beta-glucuronidase reaction product export Tolcapone N-Acetyl Amino Metabolite, periplasmatic (TOLCP_ACtepp)
   Tolcapone N-Acetyl Amino Metabolite [cytosol] => Tolcapone N-Acetyl Amino Metabolite [periplasm]

1086. Tolcapone N-Acetyl Amino Metabolite diffusion extracellular to periplasm (TOLCP_ACtex)
   Tolcapone N-Acetyl Amino Metabolite [extracellular space] <=> Tolcapone N-Acetyl Amino Metabolite [periplasm]

1087. Tolcapone Amine Glucuronide diffusion extracellular to periplasm (TOLCP_AM_GLCtex)
   Tolcapone Amine Glucuronide [extracellular space] <=> Tolcapone Amine Glucuronide [periplasm]

1088. Glucuronate transport in via proton symport Tolcapone Amine Glucuronide, periplasmatic (TOLCP_AM_GLCt2pp)
   H+ [periplasm] + Tolcapone Amine Glucuronide [periplasm] => H+ [cytosol] + Tolcapone Amine Glucuronide [cytosol]

1089. beta-glucuronidase reaction product export Tolcapone Amine Derivative, periplasmatic (TOLCP_AMtepp)
   Tolcapone Amine Derivative [cytosol] => Tolcapone Amine Derivative [periplasm]

1090. Tolcapone Amine Derivative diffusion extracellular to periplasm (TOLCP_AMtex)
   Tolcapone Amine Derivative [extracellular space] <=> Tolcapone Amine Derivative [periplasm]

1091. Tolcapone 3-Beta-D-Glucuronide diffusion extracellular to periplasm (TOLCP_GLCtex)
   Tolcapone 3-Beta-D-Glucuronide [extracellular space] <=> Tolcapone 3-Beta-D-Glucuronide [periplasm]

1092. Glucuronate transport in via proton symport Tolcapone 3-Beta-D-Glucuronide, periplasmatic (TOLCP_GLCt2pp)
   H+ [periplasm] + Tolcapone 3-Beta-D-Glucuronide [periplasm] => H+ [cytosol] + Tolcapone 3-Beta-D-Glucuronide [cytosol]

1093. beta-glucuronidase reaction product export Tolcapone?Ñ?è, periplasmatic (TOLCPtepp)
   Tolcapone [cytosol] => Tolcapone [periplasm]

1094. Tolcapone?Ñ?è diffusion extracellular to periplasm (TOLCPtex)
   Tolcapone [extracellular space] <=> Tolcapone [periplasm]

1095. beta-glucuronidase reaction product export Tempol Hydroxylamine, periplasmatic (TPNOHtepp)
   Tempol Hydroxylamine [cytosol] => Tempol Hydroxylamine [periplasm]

1096. Tempol Hydroxylamine diffusion extracellular to periplasm (TPNOHtex)
   Tempol Hydroxylamine [extracellular space] <=> Tempol Hydroxylamine [periplasm]

1097. Tempol 1-O-Glucuronide And 4-O-Glucoside diffusion extracellular to periplasm (TPNO_1GLC_4Gtex)
   Tempol 1-O-Glucuronide And 4-O-Glucoside [extracellular space] <=> Tempol 1-O-Glucuronide And 4-O-Glucoside [periplasm]

1098. Glucuronate transport in via proton symport Tempol 1-O-Glucuronide And 4-O-Glucoside, periplasmatic (TPNO_1GLC_4Gt2pp)
   H+ [periplasm] + Tempol 1-O-Glucuronide And 4-O-Glucoside [periplasm] => H+ [cytosol] + Tempol 1-O-Glucuronide And 4-O-Glucoside [cytosol]

1099. Tempol 4-O-Glucuronide diffusion extracellular to periplasm (TPNO_4GLCtex)
   Tempol 4-O-Glucuronide [extracellular space] <=> Tempol 4-O-Glucuronide [periplasm]

1100. Glucuronate transport in via proton symport Tempol 4-O-Glucuronide, periplasmatic (TPNO_4GLCt2pp)
   H+ [periplasm] + Tempol 4-O-Glucuronide [periplasm] => H+ [cytosol] + Tempol 4-O-Glucuronide [cytosol]

1101. beta-glucuronidase reaction product export Tempol 4-O-Glucoside, periplasmatic (TPNO_4Gtepp)
   Tempol 4-O-Glucoside [cytosol] => Tempol 4-O-Glucoside [periplasm]

1102. Tempol 4-O-Glucoside diffusion extracellular to periplasm (TPNO_4Gtex)
   Tempol 4-O-Glucoside [extracellular space] <=> Tempol 4-O-Glucoside [periplasm]

1103. Trehalose diffusion extracellular to periplasm (TREtex)
   Trehalose [extracellular space] <=> Trehalose [periplasm]

1104. trehalose transport via PEP:Pyr PTS, periplasmatic (TREptspp), EC 2.7.1.69
   Phosphoenolpyruvate [cytosol] + Trehalose [periplasm] => Pyruvate [cytosol] + alpha,alpha-Trehalose 6-phosphate [cytosol]

1105. L-tryptophan diffusion extracellular to periplasm (TRP_Ltex)
   L-tryptophan [extracellular space] <=> L-tryptophan [periplasm]

1106. L-tryptophan reversible transport via proton symport, periplasmatic (TRPt2rpp)
   H+ [periplasm] + L-tryptophan [periplasm] <=> H+ [cytosol] + L-tryptophan [cytosol]

1107. thiomethyl-sulphoxide-acetaminophen-glucuronide diffusion extracellular to periplasm (TSACMGLUCtex)
   thiomethyl-sulphoxide-acetaminophen-glucuronide [extracellular space] <=> thiomethyl-sulphoxide-acetaminophen-glucuronide [periplasm]

1108. Glucuronate transport in via proton symport thiomethyl-sulphoxide-acetaminophen-glucuronide, periplasmatic (TSACMGLUCt2pp)
   H+ [periplasm] + thiomethyl-sulphoxide-acetaminophen-glucuronide [periplasm] => H+ [cytosol] + thiomethyl-sulphoxide-acetaminophen-glucuronide [cytosol]

1109. thiosulfate(2-) diffusion extracellular to periplasm (TSULtex)
   thiosulfate(2-) [extracellular space] <=> thiosulfate(2-) [periplasm]

1110. thiosulfate transport via ABC system, periplasmatic (TSULabcpp), EC 3.6.3.25
   ATP [cytosol] + H2O [cytosol] + thiosulfate(2-) [periplasm] => ADP [cytosol] + H+ [cytosol] + phosphate [cytosol] + thiosulfate(2-) [cytosol]

1111. tetradecanoate (n-C14:0) diffusion extracellular to periplasm (TTDCAtex)
   tetradecanoate (n-C14:0) [extracellular space] <=> tetradecanoate (n-C14:0) [periplasm]

1112. Tetradecanoate transport via proton symport, periplasmatic (TTDCAt2pp)
   H+ [periplasm] + tetradecanoate (n-C14:0) [periplasm] => H+ [cytosol] + tetradecanoate (n-C14:0) [cytosol]

1113. L-tyrosine diffusion extracellular to periplasm (TYR_Ltex)
   L-tyrosine [extracellular space] <=> L-tyrosine [periplasm]

1114. L-tyrosine reversible transport via proton symport, periplasmatic (TYRt2rpp)
   H+ [periplasm] + L-tyrosine [periplasm] <=> H+ [cytosol] + L-tyrosine [cytosol]

1115. uracil diffusion extracellular to periplasm (URAtex)
   uracil [extracellular space] <=> uracil [periplasm]

1116. uracil transport in via proton symport, periplasmatic (URAt2pp)
   H+ [periplasm] + uracil [periplasm] => H+ [cytosol] + uracil [cytosol]

1117. Uridine diffusion extracellular to periplasm (URItex)
   Uridine [extracellular space] <=> Uridine [periplasm]

1118. Uridine Transport in via Proton Symport Reversible, periplasmatic (URIt2rpp)
   H+ [periplasm] + Uridine [periplasm] <=> H+ [cytosol] + Uridine [cytosol]

1119. Uridine Transport in via Sodium Symport, periplasmatic (URIt4pp)
   Sodium [periplasm] + Uridine [periplasm] => Sodium [cytosol] + Uridine [cytosol]

1120. L-valine diffusion extracellular to periplasm (VAL_Ltex)
   L-valine [extracellular space] <=> L-valine [periplasm]

1121. L-valine transport via ABC system, periplasmatic (VALabcpp)
   ATP [cytosol] + H2O [cytosol] + L-valine [periplasm] => ADP [cytosol] + H+ [cytosol] + phosphate [cytosol] + L-valine [cytosol]

1122. L-valine reversible transport via proton symport, periplasmatic (VALt2rpp)
   H+ [periplasm] + L-valine [periplasm] <=> H+ [cytosol] + L-valine [cytosol]

1123. Xanthine diffusion extracellular to periplasm (XANtex)
   Xanthine [extracellular space] <=> Xanthine [periplasm]

1124. xanthine transport in via proton symport, periplasmatic (XANt2pp)
   H+ [periplasm] + Xanthine [periplasm] => H+ [cytosol] + Xanthine [cytosol]

1125. aldehydo-D-xylose diffusion extracellular to periplasm (XYL_Dtex)
   aldehydo-D-xylose [extracellular space] <=> aldehydo-D-xylose [periplasm]

1126. D-xylose transport via ABC system, periplasmatic (XYLabcpp)
   ATP [cytosol] + H2O [cytosol] + aldehydo-D-xylose [periplasm] => ADP [cytosol] + H+ [cytosol] + phosphate [cytosol] + aldehydo-D-xylose [cytosol]

1127. D-Xylose Reversible Transport, periplasmatic (XYLtpp)
   aldehydo-D-xylose [periplasm] <=> aldehydo-D-xylose [cytosol]

1128. Zinc diffusion extracellular to periplasm (ZN2tex)
   Zinc [extracellular space] <=> Zinc [periplasm]

1129. zinc transport via ABC system, periplasmatic (ZNabcpp), EC 3.6.3.5
   ATP [cytosol] + H2O [cytosol] + Zinc [periplasm] => ADP [cytosol] + H+ [cytosol] + phosphate [cytosol] + Zinc [cytosol]